AGORA2 Cutibacterium acnes HL036PA1: Thiamine metabolism
Organism: Cutibacterium acnes HL036PA1
14 reactions and 23 genes.

- 5-amino-1-(5-phospho-D-ribosyl)imidazole + H2O → 4-Amino-5-hydroxymethyl-2-methylpyrimidine + glycolaldehyde + 0.5 O2 + phosphate in the cytosol. 4-amino-5-hydroxymethyl-2-methylpyrimidine synthetase, no gene assigned.
- 4-Amino-5-hydroxymethyl-2-methylpyrimidine + ATP → 4-Amino-2-methyl-5-phosphomethylpyrimidine + ADP + H+ in the cytosol. hydroxymethylpyrimidine kinase (ATP) (EC 2.7.1.49), encoded by HMPREF9604_RS0111330.
- 4-Amino-2-methyl-5-phosphomethylpyrimidine + ATP → 2-Methyl-4-amino-5-hydroxymethylpyrimidine diphosphate + ADP in the cytosol. phosphomethylpyrimidine kinase (EC 2.7.4.7), encoded by 765106.3.1108_18.peg or 765106.3.684_18.peg.
- 2-Methyl-4-amino-5-hydroxymethylpyrimidine diphosphate + 4-Methyl-5-(2-phosphoethyl)-thiazole + H+ → Diphosphate + Thiamin monophosphate in the cytosol. thiamine-phosphate diphosphorylase (EC 2.5.1.3), encoded by HMPREF9604_RS03390 or HMPREF9604_RS07985.
- H2O + Thiamin monophosphate → phosphate + Thiamin in the cytosol. Thiamin Phosphatase (EC 3.1.3.1, 3.1.3.100, 3.1.3.2), encoded by WP_032497236.1.
- ATP + Thiamin → ADP + H+ + Thiamin monophosphate in the cytosol. thiamine kinase (EC 2.7.1.89), encoded by WP_002516658.1.
- ATP + Thiamin monophosphate → ADP + Thiamine diphosphate in the cytosol. thiamine-phosphate kinase (EC 2.7.4.16), encoded by WP_002515338.1 or HMPREF9604_RS01130.
- 2-Methyl-4-amino-5-hydroxymethylpyrimidine diphosphate + 4-Methyl-5-[2-(phosphonooxy)ethyl]-1,3-thiazole-2-carboxylate + 2 H+ ⇌ CO2 + Diphosphate + Thiamin monophosphate in the cytosol. Thiamine-phosphate diphosphorylase, encoded by 765106.3.1667_5.peg or 765106.3.682_5.peg.
- H2O + Thiamin → 4-Amino-5-hydroxymethyl-2-methylpyrimidine + 4-Methyl-5-(2-hydroxyethyl)-thiazole + H+ in the cytosol. thiaminase (EC 3.5.99.2), encoded by HMPREF9604_RS09695 or WP_002513215.1.
- 4-Methyl-5-(2-hydroxyethyl)-thiazole + ATP → 4-Methyl-5-(2-phosphoethyl)-thiazole + ADP + H+ in the cytosol. hydroxyethylthiazole kinase (EC 2.7.1.50), encoded by HMPREF9604_RS03395 or WP_002517956.1.
- Glycine + O2 → Hydrogen peroxide + Iminoglycine in the cytosol. Glycine oxidase (EC 1.4.3.19), encoded by 765106.3.261.peg.
- 1-deoxy-D-xylulose 5-phosphate + Iminoglycine + Thiocarboxy-[ThiS protein] ⇌ 2-[(2R,5Z)-2-Carboxy-4-methylthiazol-5(2H)-ylidene]ethyl phosphate + 2 H2O + H+ + [ThiS protein] in the cytosol. Thiazole synthase, encoded by 765106.3.263.peg.
- Glycine + H2O + O2 → glyoxylate + Hydrogen peroxide + Ammonium in the cytosol. Glycine oxidase (EC 1.4.3.19, 1.4.3.3), encoded by HMPREF9604_RS09935 or WP_002516648.1.
- ATP + L-cysteine + 1-deoxy-D-xylulose 5-phosphate + L-tyrosine → 4-Hydroxy-benzyl alcohol + 4-Methyl-5-(2-phosphoethyl)-thiazole + L-alanine + AMP + CO2 + H2O + H+ + Diphosphate in the cytosol. thiazole phosphate synthesis, encoded by HMPREF9604_RS09920 and unknown gene and (HMPREF9604_RS02270 or WP_002516976.1) and unknown gene and HMPREF9604_RS09925 and unknown gene.

Genes: 765106.3.263.peg, 765106.3.261.peg, HMPREF9604_RS09935, WP_002516648.1, HMPREF9604_RS03395, WP_002517956.1, HMPREF9604_RS0111330, 765106.3.1108_18.peg, 765106.3.684_18.peg, WP_032497236.1, HMPREF9604_RS09920, HMPREF9604_RS02270, WP_002516976.1, HMPREF9604_RS09925, WP_002516658.1, HMPREF9604_RS09695, WP_002513215.1, WP_002515338.1, HMPREF9604_RS01130, HMPREF9604_RS03390, HMPREF9604_RS07985, 765106.3.1667_5.peg, 765106.3.682_5.peg